Nucleotide salvage pathway in Enterococcus faecium E1293
Subsystem of AGORA2 Enterococcus faecium E1293, a genome-scale metabolic model of Enterococcus faecium E1293, version 2.01. It holds 4 reactions and 4 genes.

- Adenine + 5-Phospho-alpha-D-ribose 1-diphosphate -> AMP + Diphosphate in the cytosol. Adenine Phosphoribosyltransferase (EC 2.4.2.7, 2.4.2.8), encoded by OGY_RS10540.
- Guanine + 5-Phospho-alpha-D-ribose 1-diphosphate -> GMP + Diphosphate in the cytosol. Guanine Phosphoribosyltransferase (EC 2.4.2.22, 2.4.2.7, 2.4.2.8), encoded by OGY_RS16905.
- Hypoxanthine + 5-Phospho-alpha-D-ribose 1-diphosphate -> IMP + Diphosphate in the cytosol. Hypoxanthine Phosphoribosyltransferase (Hypoxanthine) (EC 2.4.2.8), encoded by OGY_RS16905.
- 5-Phospho-alpha-D-ribose 1-diphosphate + uracil -> Diphosphate + UMP in the cytosol. uracil phosphoribosyltransferase (EC 2.4.2.9), encoded by OGY_RS10340 and (OGY_RS13725 or OGY_RS10340).